Metabolic pathways - Halovivax ruber (part 3 of 5)
KEGG pathway hru01100
Organism: Halovivax ruber (Prokaryotes > Archaea > Methanobacteriota > Halovivax)
Genes are placed on KEGG's reference pathway by orthology. The organism may not use every step.

NAD biosynthesis, aspartate => quinolinate => NAD (module M00115, partly present)
(2) Iminoaspartate <=> Quinolinate. Quinolinate + 2 H2O + Orthophosphate <=> Iminoaspartate + Glycerone phosphate (R04292, EC 2.5.1.72). Catalysed by quinolinate synthase: Halru_1258.
(3) Quinolinate <=> Nicotinate D-ribonucleotide. Nicotinate D-ribonucleotide + Diphosphate + CO2 <=> Quinolinate + 5-Phospho-alpha-D-ribose 1-diphosphate (R03348, EC 2.4.2.19). Catalysed by nicotinate-nucleotide pyrophosphorylase (carboxylating): Halru_1261.
(4) Nicotinate D-ribonucleotide <=> Deamino-NAD+. ATP + Nicotinate D-ribonucleotide <=> Diphosphate + Deamino-NAD+ (R03005, EC 2.7.7.1). Catalysed by nicotinamide-nucleotide adenylyltransferase: Halru_2294.
(5) Deamino-NAD+ <=> NAD+. ATP + Deamino-NAD+ + Ammonia <=> AMP + Diphosphate + NAD+ (R00189, EC 6.3.1.5). Catalysed by NAD+ synthase: Halru_0521.

Menaquinone biosynthesis, chorismate (+ polyprenyl-PP) => menaquinol (module M00116, partly present)
(1) Chorismate <=> Isochorismate (R01717, EC 5.4.4.2). Catalysed by menaquinone-specific isochorismate synthase: Halru_1339.
(2) Isochorismate <=> 2-Succinyl-5-enolpyruvyl-6-hydroxy-3-cyclohexene-1-carboxylate. Isochorismate + 2-Oxoglutarate <=> 2-Succinyl-5-enolpyruvyl-6-hydroxy-3-cyclohexene-1-carboxylate + CO2 (R08165, EC 2.2.1.9). Catalysed by 2-succinyl-5-enolpyruvyl-6-hydroxy-3-cyclohexene-1-carboxylate synthase: Halru_1338.
(3) 2-Succinyl-5-enolpyruvyl-6-hydroxy-3-cyclohexene-1-carboxylate <=> (1R,6R)-6-Hydroxy-2-succinylcyclohexa-2,4-diene-1-carboxylate. Reaction R08166. No gene is listed for this step.
(4) (1R,6R)-6-Hydroxy-2-succinylcyclohexa-2,4-diene-1-carboxylate <=> 2-Succinylbenzoate. Reaction R04031. No gene is listed for this step.
(5) 2-Succinylbenzoate <=> 2-Succinylbenzoyl-CoA. ATP + 2-Succinylbenzoate + CoA <=> AMP + Diphosphate + 2-Succinylbenzoyl-CoA (R04030, EC 6.2.1.26). Catalysed by o-succinylbenzoate---CoA ligase: Halru_1333.
(6) 2-Succinylbenzoyl-CoA <=> 1,4-Dihydroxy-2-naphthoyl-CoA. 2-Succinylbenzoyl-CoA <=> 1,4-Dihydroxy-2-naphthoyl-CoA + H2O (R07263, EC 4.1.3.36). Catalysed by naphthoate synthase: Halru_1336.
(7) 1,4-Dihydroxy-2-naphthoyl-CoA <=> 1,4-Dihydroxy-2-naphthoate. Reaction R07262. No gene is listed for this step.
(8) 1,4-Dihydroxy-2-naphthoate + all-trans-Polyprenyl diphosphate <=> Demethylmenaquinol. all-trans-Polyprenyl diphosphate + 1,4-Dihydroxy-2-naphthoate <=> Demethylmenaquinol + Diphosphate + CO2 (R10757, EC 2.5.1.74). Catalysed by 1,4-dihydroxy-2-naphthoate polyprenyltransferase: Halru_1335, Halru_1804.
(9) Demethylmenaquinol <=> Menaquinol. Reaction R09736. No gene is listed for this step.

Riboflavin biosynthesis, fungi, GTP => riboflavin/FMN/FAD (module M00911, partly present)
(1) GTP <=> 2,5-Diamino-6-(5-phospho-D-ribosylamino)pyrimidin-4(3H)-one. Reaction R00425. No gene is listed for this step.
(2) 2,5-Diamino-6-(5-phospho-D-ribosylamino)pyrimidin-4(3H)-one => 2,5-Diamino-6-(5-phospho-D-ribitylamino)pyrimidin-4(3H)-one. 2,5-Diamino-6-(5-phospho-D-ribosylamino)pyrimidin-4(3H)-one + NADH + H+ <=> 2,5-Diamino-6-(5-phospho-D-ribitylamino)pyrimidin-4(3H)-one + NAD+ (R09375, EC 1.1.1.302). Catalysed by 2,5-diamino-6-(ribosylamino)-4(3H)-pyrimidinone 5'-phosphate reductase: Halru_1572. Alternatively: 2,5-Diamino-6-(5-phospho-D-ribosylamino)pyrimidin-4(3H)-one + NADPH + H+ <=> 2,5-Diamino-6-(5-phospho-D-ribitylamino)pyrimidin-4(3H)-one + NADP+ (R09376, EC 1.1.1.302). Catalysed by 2,5-diamino-6-(ribosylamino)-4(3H)-pyrimidinone 5'-phosphate reductase: Halru_1572.
(3) 2,5-Diamino-6-(5-phospho-D-ribitylamino)pyrimidin-4(3H)-one <=> 5-Amino-6-(5'-phospho-D-ribitylamino)uracil. Reaction R09377. No gene is listed for this step.
(4) 5-Amino-6-(5'-phospho-D-ribitylamino)uracil <=> 5-Amino-6-(1-D-ribitylamino)uracil. Reaction R07280. No gene is listed for this step.
(5) New starting compound: D-Ribulose 5-phosphate <=> L-3,4-Dihydroxybutan-2-one 4-phosphate. D-Ribulose 5-phosphate <=> L-3,4-Dihydroxybutan-2-one 4-phosphate + Formate (R07281, EC 4.1.99.12). Catalysed by 3,4-dihydroxy 2-butanone 4-phosphate synthase: Halru_2254.
(6) 5-Amino-6-(1-D-ribitylamino)uracil + L-3,4-Dihydroxybutan-2-one 4-phosphate <=> 6,7-Dimethyl-8-(D-ribityl)lumazine. 5-Amino-6-(1-D-ribitylamino)uracil + L-3,4-Dihydroxybutan-2-one 4-phosphate <=> 6,7-Dimethyl-8-(D-ribityl)lumazine + 2 H2O + Orthophosphate (R04457, EC 2.5.1.78). Catalysed by 6,7-dimethyl-8-ribityllumazine synthase: Halru_0808.
(7) 6,7-Dimethyl-8-(D-ribityl)lumazine <=> Riboflavin. 2 6,7-Dimethyl-8-(D-ribityl)lumazine <=> Riboflavin + 5-Amino-6-(1-D-ribitylamino)uracil (R00066, EC 2.5.1.9). Catalysed by riboflavin synthase: Halru_0270.
(8) Riboflavin <=> FMN. Reaction R00549. No gene is listed for this step.
(9) FMN <=> FAD. ATP + FMN <=> Diphosphate + FAD (R00161, EC 2.7.7.2). Catalysed by FAD synthetase: Halru_0811.

NAD biosynthesis, tryptophan => quinolinate => NAD (module M00912, partly present)
(1) L-Tryptophan <=> L-Formylkynurenine. L-Tryptophan + Oxygen <=> L-Formylkynurenine (R00678, EC 1.13.11.52). Catalysed by indoleamine 2,3-dioxygenase: Halru_2529.
(2) L-Formylkynurenine <=> L-Kynurenine. Reaction R01959. No gene is listed for this step.
(3) L-Kynurenine <=> 3-Hydroxy-L-kynurenine. Reaction R01960. No gene is listed for this step.
(4) 3-Hydroxy-L-kynurenine <=> 3-Hydroxyanthranilate. 3-Hydroxy-L-kynurenine + H2O <=> 3-Hydroxyanthranilate + L-Alanine (R02668, EC 3.7.1.3). Catalysed by kynureninase: Halru_2528.
(5) 3-Hydroxyanthranilate <=> 2-Amino-3-carboxymuconate semialdehyde. Reaction R02665. No gene is listed for this step.
(6) 2-Amino-3-carboxymuconate semialdehyde <=> Quinolinate. Quinolinate + H2O <=> 2-Amino-3-carboxymuconate semialdehyde (R04293). Non-enzymatic.
(7) Quinolinate <=> Nicotinate D-ribonucleotide. Reaction R03348 (Halru_1261), as in step 3 of module M00115.
(8) Nicotinate D-ribonucleotide <=> Deamino-NAD+. Reaction R03005 (Halru_2294), as in step 4 of module M00115.
(9) Deamino-NAD+ <=> NAD+. Reaction R00189 (Halru_0521), as in step 5 of module M00115.

Lysine biosynthesis, mediated by LysW, 2-aminoadipate => lysine (module M00031, partly present)
(1) L-2-Aminoadipate <=> LysW-gamma-L-alpha-aminoadipate. Reaction R09775. No gene is listed for this step.
(2) LysW-gamma-L-alpha-aminoadipate <=> LysW-gamma-L-alpha-aminoadipyl 6-phosphate. LysW-gamma-L-alpha-aminoadipate + ATP <=> LysW-gamma-L-alpha-aminoadipyl 6-phosphate + ADP (R09776, EC 2.7.2.17). Catalysed by [amino group carrier protein]-L-2-aminoadipate/L-glutamate 6-kinase: Halru_0401.
(3) LysW-gamma-L-alpha-aminoadipyl 6-phosphate <=> LysW-gamma-L-alpha-aminoadipate 6-semialdehyde. LysW-gamma-L-alpha-aminoadipyl 6-phosphate + NADPH + H+ <=> LysW-gamma-L-alpha-aminoadipate 6-semialdehyde + NADP+ + Orthophosphate (R09777, EC 1.2.1.103). Catalysed by [amino group carrier protein]-6-phospho-L-2-aminoadipate/5-phospho-L-glutamate reductase: Halru_0400.
(4) LysW-gamma-L-alpha-aminoadipate 6-semialdehyde <=> LysW-gamma-L-lysine. LysW-gamma-L-alpha-aminoadipate 6-semialdehyde + L-Glutamate <=> LysW-gamma-L-lysine + 2-Oxoglutarate (R09778, EC 2.6.1.118). Catalysed by [amino-group carrier protein]-gamma-(L-lysyl/L-ornithyl)-L-glutamate aminotransferase: Halru_0402.
(5) LysW-gamma-L-lysine <=> L-Lysine. LysW-gamma-L-lysine + H2O <=> L-Lysine + alpha-Aminoadipate carrier protein LysW (R09779, EC 3.5.1.130). Catalysed by [amino group carrier protein]-lysine/ornithine hydrolase: Halru_0403.

Guanine ribonucleotide biosynthesis, IMP => GDP,GTP (module M00050, partly present)
(1) IMP <=> Xanthosine 5'-phosphate. IMP + NAD+ + H2O <=> Xanthosine 5'-phosphate + NADH + H+ (R01130, EC 1.1.1.205). Catalysed by IMP dehydrogenase: Halru_1468, Halru_2731.
(2) Xanthosine 5'-phosphate <=> GMP. ATP + Xanthosine 5'-phosphate + Ammonia <=> AMP + Diphosphate + GMP (R01230, EC 6.3.5.2). Catalysed by GMP synthase (glutamine-hydrolysing): Halru_0671, Halru_1170, Halru_2518. Alternatively: ATP + Xanthosine 5'-phosphate + L-Glutamine + H2O <=> AMP + Diphosphate + GMP + L-Glutamate (R01231, EC 6.3.5.2). Catalysed by GMP synthase (glutamine-hydrolysing): Halru_0671, Halru_1170, Halru_2518.
(3) GMP <=> GDP. Reaction R00332. No gene is listed for this step.
(4) GDP <=> GTP. ATP + GDP <=> ADP + GTP (R00330, EC 2.7.4.6). Catalysed by nucleoside-diphosphate kinase: Halru_1728.

Phenylalanine biosynthesis, chorismate => phenylpyruvate => phenylalanine (module M00024, partly present)
(1) Chorismate <=> Prephenate (R01715, EC 5.4.99.5). Catalysed by chorismate mutase: Halru_1582.
(2) Prephenate <=> Phenylpyruvate. Prephenate <=> Phenylpyruvate + H2O + CO2 (R01373, EC 4.2.1.51). Catalysed by prephenate dehydratase: Halru_2700.
(3) Phenylpyruvate <=> L-Phenylalanine. L-Phenylalanine + 2-Oxoglutarate <=> Phenylpyruvate + L-Glutamate (R00694, EC 2.6.1.1, 2.6.1.9). Catalysed by aspartate aminotransferase: Halru_0809, Halru_1805, Halru_2274; histidinol-phosphate aminotransferase: Halru_1697.

Tyrosine biosynthesis, chorismate => HPP => tyrosine (module M00025, partly present)
(1) Chorismate <=> Prephenate. Reaction R01715 (Halru_1582), as in step 1 of module M00024.
(2) Prephenate <=> 3-(4-Hydroxyphenyl)pyruvate. Prephenate + NAD+ <=> 3-(4-Hydroxyphenyl)pyruvate + CO2 + NADH + H+ (R01728, EC 1.3.1.12). Catalysed by prephenate dehydrogenase: Halru_0852.
(3) 3-(4-Hydroxyphenyl)pyruvate <=> L-Tyrosine. L-Tyrosine + 2-Oxoglutarate <=> 3-(4-Hydroxyphenyl)pyruvate + L-Glutamate (R00734, EC 2.6.1.1, 2.6.1.9). Catalysed by aspartate aminotransferase: Halru_0809, Halru_1805, Halru_2274; histidinol-phosphate aminotransferase: Halru_1697.

GABA (gamma-Aminobutyrate) shunt (module M00027, partly present)
(1) L-Glutamate <=> 4-Aminobutanoate. Reaction R00261. No gene is listed for this step.
(2) 4-Aminobutanoate <=> Succinate semialdehyde. 4-Aminobutanoate + 2-Oxoglutarate <=> Succinate semialdehyde + L-Glutamate (R01648, EC 2.6.1.19). Catalysed by 4-aminobutyrate aminotransferase: Halru_1791.
(3) Succinate semialdehyde <=> Succinate. Succinate semialdehyde + NAD+ + H2O <=> Succinate + NADH + H+ (R00713, EC 1.2.1.16). Catalysed by succinate-semialdehyde dehydrogenase / glutarate-semialdehyde dehydrogenase: Halru_0382, Halru_2129. Alternatively: Succinate semialdehyde + NADP+ + H2O <=> Succinate + NADPH + H+ (R00714, EC 1.2.1.16, 1.2.1.79). Catalysed by succinate-semialdehyde dehydrogenase / glutarate-semialdehyde dehydrogenase: Halru_0382, Halru_2129.

Methionine degradation (module M00035, partly present)
(1) L-Methionine <=> S-Adenosyl-L-methionine. Orthophosphate + Diphosphate + S-Adenosyl-L-methionine <=> ATP + L-Methionine + H2O (R00177, EC 2.5.1.6). Catalysed by S-adenosylmethionine synthetase: Halru_1416.
(2) S-Adenosyl-L-methionine <=> S-Adenosyl-L-homocysteine. S-Adenosyl-L-methionine + DNA cytosine <=> S-Adenosyl-L-homocysteine + 5-Methylcytosine in DNA (R04858, EC 2.1.1.37). Catalysed by DNA (cytosine-5)-methyltransferase 1: Halru_3021.
(3) S-Adenosyl-L-homocysteine <=> L-Homocysteine. S-Adenosyl-L-homocysteine + H2O <=> Adenosine + L-Homocysteine (R00192, EC 3.13.2.1). Catalysed by adenosylhomocysteinase: Halru_0246.
(4) L-Serine + L-Homocysteine <=> L-Cystathionine. Reaction R01290. No gene is listed for this step.

C1-unit interconversion, prokaryotes (module M00140, partly present)
(1) Tetrahydrofolate <=> 5,10-Methylenetetrahydrofolate. 5,10-Methylenetetrahydrofolate + Glycine + H2O <=> Tetrahydrofolate + L-Serine (R00945, EC 2.1.2.1). Catalysed by glycine hydroxymethyltransferase: Halru_1783.
(2) 5,10-Methylenetetrahydrofolate <=> 5,10-Methenyltetrahydrofolate. 5,10-Methylenetetrahydrofolate + NADP+ <=> 5,10-Methenyltetrahydrofolate + NADPH (R01220, EC 1.5.1.5). Catalysed by methylenetetrahydrofolate dehydrogenase (NADP+) / methenyltetrahydrofolate cyclohydrolase: Halru_1785.
(3) 5,10-Methenyltetrahydrofolate <=> 10-Formyltetrahydrofolate. 5,10-Methenyltetrahydrofolate + H2O <=> 10-Formyltetrahydrofolate + H+ (R01655, EC 3.5.4.9). Catalysed by methylenetetrahydrofolate dehydrogenase (NADP+) / methenyltetrahydrofolate cyclohydrolase: Halru_1785.
(4) 10-Formyltetrahydrofolate <=> Tetrahydrofolate. Reaction R00943. No gene is listed for this step.

Pentose phosphate pathway, oxidative phase, glucose-6P => ribulose-5P (module M00006, partly present)
(1) beta-D-Glucose 6-phosphate <=> D-Glucono-1,5-lactone 6-phosphate. beta-D-Glucose 6-phosphate + NAD+ <=> D-Glucono-1,5-lactone 6-phosphate + NADH + H+ (R10907, EC 1.1.1.388). Catalysed by NAD+ dependent glucose-6-phosphate dehydrogenase: Halru_2600.
(2) D-Glucono-1,5-lactone 6-phosphate <=> 6-Phospho-D-gluconate. Reaction R02035. No gene is listed for this step.
(3) 6-Phospho-D-gluconate <=> D-Ribulose 5-phosphate. 6-Phospho-D-gluconate + NADP+ <=> D-Ribulose 5-phosphate + CO2 + NADPH + H+ (R01528, EC 1.1.1.44). Catalysed by 6-phosphogluconate dehydrogenase: Halru_0539. Alternatively: 6-Phospho-D-gluconate + NAD+ <=> D-Ribulose 5-phosphate + CO2 + NADH + H+ (R10221, EC 1.1.1.343). Catalysed by 6-phosphogluconate dehydrogenase: Halru_0539.

Isoleucine biosynthesis, pyruvate => 2-oxobutanoate (module M00535, partly present)
(1) Pyruvate <=> (R)-2-Methylmalate. Reaction R07399. No gene is listed for this step.
(2) (R)-2-Methylmalate <=> 2-Methylmaleate. (R)-2-Methylmalate <=> 2-Methylmaleate + H2O (R03896, EC 4.2.1.35). Catalysed by 3-isopropylmalate/(R)-2-methylmalate dehydratase large subunit: Halru_2613; 3-isopropylmalate/(R)-2-methylmalate dehydratase small subunit: Halru_2614.
(3) 2-Methylmaleate <=> D-erythro-3-Methylmalate. 2-Methylmaleate + H2O <=> D-erythro-3-Methylmalate (R03898, EC 4.2.1.35). Catalysed by 3-isopropylmalate/(R)-2-methylmalate dehydratase large subunit: Halru_2613; 3-isopropylmalate/(R)-2-methylmalate dehydratase small subunit: Halru_2614.
(4) D-erythro-3-Methylmalate <=> 2-Oxobutanoate. 2-Oxobutanoate + CO2 + NADH + H+ <=> D-erythro-3-Methylmalate + NAD+ (R00994, EC 1.1.1.85). Catalysed by 3-isopropylmalate dehydrogenase: Halru_2615.

Leucine biosynthesis, 2-oxoisovalerate => 2-oxoisocaproate (module M00432, partly present)
(1) 3-Methyl-2-oxobutanoic acid + Acetyl-CoA <=> alpha-Isopropylmalate. Reaction R01213. No gene is listed for this step.
(2) alpha-Isopropylmalate => (2R,3S)-3-Isopropylmalate. alpha-Isopropylmalate <=> 2-Isopropylmaleate + H2O (R03968, EC 4.2.1.33). Catalysed by 3-isopropylmalate/(R)-2-methylmalate dehydratase large subunit: Halru_2613; 3-isopropylmalate/(R)-2-methylmalate dehydratase small subunit: Halru_2614. Then: (2R,3S)-3-Isopropylmalate <=> 2-Isopropylmaleate + H2O (R04001, EC 4.2.1.33). Catalysed by 3-isopropylmalate/(R)-2-methylmalate dehydratase large subunit: Halru_2613; 3-isopropylmalate/(R)-2-methylmalate dehydratase small subunit: Halru_2614.
(3) (2R,3S)-3-Isopropylmalate <=> 4-Methyl-2-oxopentanoate. (2R,3S)-3-Isopropylmalate + NAD+ <=> (2S)-2-Isopropyl-3-oxosuccinate + NADH + H+ (R04426, EC 1.1.1.85). Catalysed by 3-isopropylmalate dehydrogenase: Halru_2615. Then: 4-Methyl-2-oxopentanoate + CO2 <=> (2S)-2-Isopropyl-3-oxosuccinate (R01652). Non-enzymatic.

UDP-GalNAc biosynthesis, Fru-6P => UDP-GalNAc (module M01002, partly present)
(1) D-Fructose 6-phosphate <=> D-Glucosamine 6-phosphate. Reaction R00768 (Halru_1027, Halru_1631, Halru_2870), as in step 1 of module M00909.
(2) D-Glucosamine 6-phosphate <=> D-Galactosamine 6-phosphate. Reaction R12220. No gene is listed for this step.
(3) D-Galactosamine 6-phosphate <=> alpha-D-Galactosamine 1-phosphate. Reaction R12221. No gene is listed for this step.
(4) alpha-D-Galactosamine 1-phosphate <=> N-Acetyl-alpha-D-galactosamine 1-phosphate. Acetyl-CoA + alpha-D-Galactosamine 1-phosphate <=> CoA + N-Acetyl-alpha-D-galactosamine 1-phosphate (R12242, EC 2.3.1.276). Catalysed by UDP-N-acetylglucosamine diphosphorylase / glucose-1-phosphate thymidylyltransferase / UDP-N-acetylgalactosamine diphosphorylase / glucosamine-1-phosphate N-acetyltransferase / galactosamine-1-phosphate N-acetyltransferase: Halru_1029.
(5) N-Acetyl-alpha-D-galactosamine 1-phosphate <=> UDP-N-acetyl-D-galactosamine. UTP + N-Acetyl-alpha-D-galactosamine 1-phosphate <=> Diphosphate + UDP-N-acetyl-D-galactosamine (R10183, EC 2.7.7.83). Catalysed by UDP-N-acetylglucosamine diphosphorylase / glucose-1-phosphate thymidylyltransferase / UDP-N-acetylgalactosamine diphosphorylase / glucosamine-1-phosphate N-acetyltransferase / galactosamine-1-phosphate N-acetyltransferase: Halru_1029.

Serine biosynthesis, glycerate-3P => serine (module M00020, partly present)
(1) 3-Phospho-D-glycerate <=> 3-Phosphonooxypyruvate. 3-Phospho-D-glycerate + NAD+ <=> 3-Phosphonooxypyruvate + NADH + H+ (R01513, EC 1.1.1.95). Catalysed by D-3-phosphoglycerate dehydrogenase / 2-oxoglutarate reductase: Halru_0408.
(2) 3-Phosphonooxypyruvate <=> O-Phospho-L-serine. Reaction R04173. No gene is listed for this step.
(3) O-Phospho-L-serine <=> L-Serine. O-Phospho-L-serine + H2O <=> L-Serine + Orthophosphate (R00582, EC 3.1.3.3). Catalysed by phosphoserine phosphatase: Halru_0409.

Polyamine biosynthesis, arginine => agmatine => putrescine => spermidine (module M00133, partly present)
(1) L-Arginine <=> Agmatine. L-Arginine <=> Agmatine + CO2 (R00566, EC 4.1.1.19). Catalysed by arginine decarboxylase: Halru_0088.
(2) Agmatine <=> Putrescine. Agmatine + H2O <=> Putrescine + Urea (R01157, EC 3.5.3.11). Catalysed by agmatinase: Halru_2210.
(3) New starting compound: S-Adenosyl-L-methionine <=> S-Adenosylmethioninamine. Reaction R00178. No gene is listed for this step.
(4) S-Adenosylmethioninamine + Putrescine <=> Spermidine. Reaction R01920. No gene is listed for this step.

Lipoic acid biosynthesis, plants and bacteria, octanoyl-ACP => dihydrolipoyl-E2/H (module M00881, partly present)
(1) Octanoyl-[acp] <=> [Lipoyl-carrier protein E2]-N6-octanoyl-L-lysine. Reaction R12427. No gene is listed for this step.
(2) [Lipoyl-carrier protein E2]-N6-octanoyl-L-lysine <=> Enzyme N6-(dihydrolipoyl)lysine. [Lipoyl-carrier protein E2]-N6-octanoyl-L-lysine + [Fe-S] cluster scaffold protein carrying a [4Fe-4S]2+ cluster + 2 S-Adenosyl-L-methionine + 2 Reduced [2Fe-2S] ferredoxin + 8 H+ <=> Enzyme N6-(dihydrolipoyl)lysine + [Fe-S] cluster scaffold protein + 2 Hydrogen sulfide + 4 Fe2+ + 2 L-Methionine + 2 5'-Deoxyadenosine + 2 Oxidized [2Fe-2S] ferredoxin (R12423, EC 2.8.1.8). Catalysed by lipoyl synthase: Halru_0166.
(3) From the substrate of step 1: Octanoyl-[acp] <=> [Glycine cleavage system H]-N6-octanoyl-L-lysine. Reaction R12428. No gene is listed for this step.
(4) [Glycine cleavage system H]-N6-octanoyl-L-lysine <=> Dihydrolipoylprotein. [Glycine cleavage system H]-N6-octanoyl-L-lysine + [Fe-S] cluster scaffold protein carrying a [4Fe-4S]2+ cluster + 2 S-Adenosyl-L-methionine + 2 Reduced [2Fe-2S] ferredoxin + 8 H+ <=> Dihydrolipoylprotein + [Fe-S] cluster scaffold protein + 2 Hydrogen sulfide + 4 Fe2+ + 2 L-Methionine + 2 5'-Deoxyadenosine + 2 Oxidized [2Fe-2S] ferredoxin (R12424, EC 2.8.1.8). Catalysed by lipoyl synthase: Halru_0166.

UDP-GalNAcA biosynthesis, UDP-GlcNAc => UDP-GalNAcA (module M01036, partly present)
(1) UDP-N-acetyl-alpha-D-glucosamine <=> UDP-N-acetyl-2-amino-2-deoxy-D-glucuronate. UDP-N-acetyl-alpha-D-glucosamine + 2 NAD+ + H2O <=> UDP-N-acetyl-2-amino-2-deoxy-D-glucuronate + 2 NADH + 2 H+ (R00421, EC 1.1.1.136). Catalysed by UDP-N-acetyl-D-glucosamine/UDP-N-acetyl-D-galactosamine dehydrogenase: Halru_2869.
(2) UDP-N-acetyl-2-amino-2-deoxy-D-glucuronate <=> UDP-N-acetyl-D-galactosaminuronic acid. Reaction R08706. No gene is listed for this step.
(3) From the substrate of step 1: UDP-N-acetyl-alpha-D-glucosamine <=> UDP-N-acetyl-D-galactosamine. Reaction R00418. No gene is listed for this step.
(4) UDP-N-acetyl-D-galactosamine <=> UDP-N-acetyl-D-galactosaminuronic acid. UDP-N-acetyl-D-galactosamine + 2 NAD+ + H2O <=> UDP-N-acetyl-D-galactosaminuronic acid + 2 NADH + 2 H+ (R06894, EC 1.1.1.-). Catalysed by UDP-N-acetyl-D-glucosamine/UDP-N-acetyl-D-galactosamine dehydrogenase: Halru_2869.

UDP-Xyl/L-Ara biosynthesis, UDP-Glc => UDP-Xyl => UDP-L-Ala (module M00997, partly present)
(1) UDP-glucose <=> UDP-glucuronate. UDP-glucose + H2O + 2 NAD+ <=> UDP-glucuronate + 2 NADH + 2 H+ (R00286, EC 1.1.1.22). Catalysed by UDPglucose 6-dehydrogenase: Halru_1033.
(2) UDP-glucuronate <=> UDP-D-xylose. UDP-glucuronate <=> UDP-D-xylose + CO2 (R01384, EC 4.1.1.35). Catalysed by UDP-glucuronate decarboxylase: Halru_1013.
(3) UDP-D-xylose <=> UDP-L-arabinose. Reaction R01473. No gene is listed for this step.

Further reactions
- Acetoacetyl-[acp] <=> (3R)-3-Hydroxybutanoyl-[acyl-carrier protein]. (3R)-3-Hydroxybutanoyl-[acyl-carrier protein] + NADP+ <=> Acetoacetyl-[acp] + NADPH + H+ (R04533, EC 1.1.1.100). Catalysed by 3-oxoacyl-[acyl-carrier protein] reductase: Halru_0432, Halru_2426.
- 3-Oxohexanoyl-[acp] <=> (3R)-3-Hydroxyhexanoyl-[acyl-carrier protein]. (3R)-3-Hydroxyhexanoyl-[acyl-carrier protein] + NADP+ <=> 3-Oxohexanoyl-[acp] + NADPH + H+ (R04953, EC 1.1.1.100). Catalysed by 3-oxoacyl-[acyl-carrier protein] reductase: Halru_0432, Halru_2426.
- 3-Oxooctanoyl-[acp] <=> (3R)-3-Hydroxyoctanoyl-[acyl-carrier protein]. (3R)-3-Hydroxyoctanoyl-[acyl-carrier protein] + NADP+ <=> 3-Oxooctanoyl-[acp] + NADPH + H+ (R04536, EC 1.1.1.100). Catalysed by 3-oxoacyl-[acyl-carrier protein] reductase: Halru_0432, Halru_2426.
- 3-Oxodecanoyl-[acp] <=> (3R)-3-Hydroxydecanoyl-[acyl-carrier protein]. (3R)-3-Hydroxydecanoyl-[acyl-carrier protein] + NADP+ <=> 3-Oxodecanoyl-[acp] + NADPH (R04534, EC 1.1.1.100). Catalysed by 3-oxoacyl-[acyl-carrier protein] reductase: Halru_0432, Halru_2426.
- 3-Oxododecanoyl-[acp] <=> (3R)-3-Hydroxydodecanoyl-[acyl-carrier protein]. (3R)-3-Hydroxydodecanoyl-[acyl-carrier protein] + NADP+ <=> 3-Oxododecanoyl-[acp] + NADPH + H+ (R04964, EC 1.1.1.100). Catalysed by 3-oxoacyl-[acyl-carrier protein] reductase: Halru_0432, Halru_2426.
- 3-Oxotetradecanoyl-[acp] <=> (3R)-3-Hydroxytetradecanoyl-[acyl-carrier protein]. (3R)-3-Hydroxytetradecanoyl-[acyl-carrier protein] + NADP+ <=> 3-Oxotetradecanoyl-[acp] + NADPH + H+ (R04566, EC 1.1.1.100). Catalysed by 3-oxoacyl-[acyl-carrier protein] reductase: Halru_0432, Halru_2426.
- 3-Oxohexadecanoyl-[acp] <=> (3R)-3-Hydroxypalmitoyl-[acyl-carrier protein]. (3R)-3-Hydroxypalmitoyl-[acyl-carrier protein] + NADP+ <=> 3-Oxohexadecanoyl-[acp] + NADPH + H+ (R04543, EC 1.1.1.100). Catalysed by 3-oxoacyl-[acyl-carrier protein] reductase: Halru_0432, Halru_2426.
- Acetyl-CoA <=> Malonyl-CoA. ATP + Acetyl-CoA + HCO3- <=> ADP + Orthophosphate + Malonyl-CoA (R00742, EC 6.4.1.2). Catalysed by acetyl-CoA/propionyl-CoA/long-chain acyl-CoA carboxylase, biotin carboxylase, biotin carboxyl carrier protein: Halru_1858; acetyl-CoA/propionyl-CoA carboxylase carboxyl transferase subunit: Halru_1860; acetyl-CoA/propionyl-CoA carboxylase, PccX subunit: Halru_1859.
- trans,trans-Farnesyl diphosphate <=> Presqualene diphosphate. 2 trans,trans-Farnesyl diphosphate <=> Diphosphate + Presqualene diphosphate (R00702, EC 2.5.1.21). Catalysed by farnesyl-diphosphate farnesyltransferase: Halru_1244.
- Presqualene diphosphate <=> Squalene. Presqualene diphosphate + NADPH + H+ <=> Diphosphate + Squalene + NADP+ (R02872, EC 2.5.1.21). Catalysed by farnesyl-diphosphate farnesyltransferase: Halru_1244.
- Catechol <=> 2-Hydroxymuconate semialdehyde. Catechol + Oxygen <=> 2-Hydroxymuconate semialdehyde (R00816, EC 1.13.11.2). Catalysed by catechol 2,3-dioxygenase: Halru_0552.
- 4-Methylcatechol <=> 2-Hydroxy-5-methyl-cis,cis-muconic semialdehyde. 4-Methylcatechol + Oxygen <=> 2-Hydroxy-5-methyl-cis,cis-muconic semialdehyde (R05295, EC 1.13.11.2). Catalysed by catechol 2,3-dioxygenase: Halru_0552.
- 3-Oxo-OPC8-CoA <=> OPC6-CoA. OPC6-CoA + Acetyl-CoA <=> CoA + 3-Oxo-OPC8-CoA (R07891, EC 2.3.1.16). Catalysed by acetyl-CoA acyltransferase: Halru_0908, Halru_3069.
- 3-Oxo-OPC6-CoA <=> OPC4-CoA. OPC4-CoA + Acetyl-CoA <=> CoA + 3-Oxo-OPC6-CoA (R07895, EC 2.3.1.16). Catalysed by acetyl-CoA acyltransferase: Halru_0908, Halru_3069.
- 3-Oxo-OPC4-CoA <=> (+)-7-Isojasmonic acid CoA. (+)-7-Isojasmonic acid CoA + Acetyl-CoA <=> CoA + 3-Oxo-OPC4-CoA (R07899, EC 2.3.1.16). Catalysed by acetyl-CoA acyltransferase: Halru_0908, Halru_3069.
- Pyruvate <=> Phosphoenolpyruvate. ATP + Pyruvate + H2O <=> AMP + Phosphoenolpyruvate + Orthophosphate (R00199, EC 2.7.9.2). Catalysed by pyruvate, water dikinase: Halru_1123, Halru_2962.
- (R)-3-Hydroxybutanoyl-CoA <=> Crotonoyl-CoA. (R)-3-Hydroxybutanoyl-CoA <=> Crotonoyl-CoA + H2O (R03027, EC 4.2.1.55). Catalysed by 3-hydroxybutyryl-CoA dehydratase: Halru_2067.
- (2S)-Ethylmalonyl-CoA <=> (2R)-Ethylmalonyl-CoA (R09979, EC 5.1.99.1). Catalysed by methylmalonyl-CoA/ethylmalonyl-CoA epimerase: Halru_1810, Halru_2428.
- D-Erythrose 4-phosphate + Glycerone phosphate <=> Sedoheptulose 1,7-bisphosphate. Sedoheptulose 1,7-bisphosphate <=> Glycerone phosphate + D-Erythrose 4-phosphate (R01829, EC 4.1.2.13). Catalysed by fructose-bisphosphate aldolase, class I: Halru_0710.
- D-Ribose 5-phosphate <=> D-Ribulose 5-phosphate (R01056, EC 5.3.1.6). Catalysed by ribose 5-phosphate isomerase A: Halru_0023.
- 7,8-Dihydroneopterin <=> 6-(Hydroxymethyl)-7,8-dihydropterin. 7,8-Dihydroneopterin <=> Glycolaldehyde + 6-(Hydroxymethyl)-7,8-dihydropterin (R03504, EC 4.1.2.25). Catalysed by dihydroneopterin aldolase: Halru_2601.
- 6-(Hydroxymethyl)-7,8-dihydropterin <=> 6-Hydroxymethyl-7,8-dihydropterin diphosphate. ATP + 6-(Hydroxymethyl)-7,8-dihydropterin <=> AMP + 6-Hydroxymethyl-7,8-dihydropterin diphosphate (R03503, EC 2.7.6.3). Catalysed by 2-amino-4-hydroxy-6-hydroxymethyldihydropteridine diphosphokinase: Halru_1372.
- 6-(Hydroxymethyl)-7,8-dihydropterin <=> Dihydropteroate. 6-(Hydroxymethyl)-7,8-dihydropterin + 4-Aminobenzoate <=> Dihydropteroate + H2O (R03066, EC 2.5.1.15). Catalysed by dihydropteroate synthase: Halru_1371; dihydrofolate synthase / dihydropteroate synthase: Halru_2323.
- 6-Hydroxymethyl-7,8-dihydropterin diphosphate <=> Dihydropteroate. 6-Hydroxymethyl-7,8-dihydropterin diphosphate + 4-Aminobenzoate <=> Diphosphate + Dihydropteroate (R03067, EC 2.5.1.15). Catalysed by dihydropteroate synthase: Halru_1371; dihydrofolate synthase / dihydropteroate synthase: Halru_2323.
- Dihydropteroate <=> Dihydrofolate. ATP + Dihydropteroate + L-Glutamate <=> ADP + Orthophosphate + Dihydrofolate (R02237, EC 6.3.2.12). Catalysed by dihydrofolate synthase / dihydropteroate synthase: Halru_2323.
- Dihydrofolate <=> Tetrahydrofolate. Tetrahydrofolate + NAD+ <=> Dihydrofolate + NADH + H+ (R00936, EC 1.5.1.3). Catalysed by dihydrofolate reductase: Halru_1456.
- Dihydrofolate <=> Tetrahydrofolate. Tetrahydrofolate + NADP+ <=> Dihydrofolate + NADPH + H+ (R00939, EC 1.5.1.3). Catalysed by dihydrofolate reductase: Halru_1456.
- Cobyrinate <=> Cob(II)yrinate a,c diamide. Cobyrinate + 2 L-Glutamine + 2 ATP + 2 H2O <=> Cob(II)yrinate a,c diamide + 2 L-Glutamate + 2 ADP + 2 Orthophosphate (R05815, EC 6.3.5.11). Catalysed by cobyrinic acid a,c-diamide synthase: Halru_0647.
- 2-Methyl-6-phytylquinol <=> 2,3-Dimethyl-5-phytylquinol. 2-Methyl-6-phytylquinol + S-Adenosyl-L-methionine <=> 2,3-Dimethyl-5-phytylquinol + S-Adenosyl-L-homocysteine (R07501, EC 2.1.1.295). Catalysed by MPBQ/MSBQ methyltransferase: Halru_0646.
- 6-Geranylgeranyl-2-methylbenzene-1,4-diol <=> 6-Geranylgeranyl-2,3-dimethylbenzene-1,4-diol. S-Adenosyl-L-methionine + 6-Geranylgeranyl-2-methylbenzene-1,4-diol <=> S-Adenosyl-L-homocysteine + 6-Geranylgeranyl-2,3-dimethylbenzene-1,4-diol (R10710, EC 2.1.1.295). Catalysed by MPBQ/MSBQ methyltransferase: Halru_0646.
- Geranylgeranyl diphosphate <=> Prephytoene diphosphate. 2 Geranylgeranyl diphosphate <=> Diphosphate + Prephytoene diphosphate (R02065, EC 2.5.1.32). Catalysed by 15-cis-phytoene synthase: Halru_1200.
- Prephytoene diphosphate <=> 15-cis-Phytoene. Prephytoene diphosphate <=> Diphosphate + 15-cis-Phytoene (R04218, EC 2.5.1.32). Catalysed by 15-cis-phytoene synthase: Halru_1200.
- 5-Oxopentanoate <=> Glutarate. 5-Oxopentanoate + NAD+ + H2O <=> Glutarate + NADH + H+ (R02401, EC 1.2.1.20). Catalysed by succinate-semialdehyde dehydrogenase / glutarate-semialdehyde dehydrogenase: Halru_0382, Halru_2129.
- Glutaryl-CoA <=> Crotonoyl-CoA. Glutaryl-CoA + Electron-transferring flavoprotein <=> Crotonoyl-CoA + Reduced electron-transferring flavoprotein + CO2 (R02488, EC 1.3.8.6). Catalysed by glutaryl-CoA dehydrogenase: Halru_2532.
- L-2-Aminoadipate <=> 2-Oxoadipate. L-2-Aminoadipate + 2-Oxoglutarate <=> 2-Oxoadipate + L-Glutamate (R01939, EC 2.6.1.39). Catalysed by 2-aminoadipate transaminase: Halru_1837.
- Hydrogenobyrinate <=> Hydrogenobyrinate a,c diamide. Hydrogenobyrinate + 2 L-Glutamine + 2 ATP + 2 H2O <=> Hydrogenobyrinate a,c diamide + 2 Orthophosphate + 2 L-Glutamate + 2 ADP (R05224, EC 6.3.5.9). Catalysed by cobyrinic acid a,c-diamide synthase: Halru_0647.
- L-Serine <=> Hydroxypyruvate. L-Serine + Glyoxylate <=> Hydroxypyruvate + Glycine (R00588, EC 2.6.1.45). Catalysed by alanine-glyoxylate transaminase / serine-glyoxylate transaminase / serine-pyruvate transaminase: Halru_1487.
- alpha-D-Glucose 6-phosphate <=> beta-D-Glucose 6-phosphate (R02739, EC 5.3.1.9). Catalysed by glucose-6-phosphate isomerase: Halru_0093.
- 2-Phosphoglycolate <=> Glycolate. 2-Phosphoglycolate + H2O <=> Glycolate + Orthophosphate (R01334, EC 3.1.3.18). Catalysed by phosphoglycolate phosphatase: Halru_1923, Halru_2200, Halru_2726; phosphoglycolate phosphatase: Halru_0985.
- Glyoxylate + L-Glutamate <=> 2-Oxoglutarate + Glycine. Glycine + 2-Oxoglutarate <=> Glyoxylate + L-Glutamate (R00372, EC 2.6.1.44, 2.6.1.-). Catalysed by alanine-glyoxylate transaminase / serine-glyoxylate transaminase / serine-pyruvate transaminase: Halru_1487; 2-aminoadipate transaminase: Halru_1837.
- Glyoxylate <=> Glycine. L-Alanine + Glyoxylate <=> Pyruvate + Glycine (R00369, EC 2.6.1.44, 2.6.1.-). Catalysed by alanine-glyoxylate transaminase / serine-glyoxylate transaminase / serine-pyruvate transaminase: Halru_1487; 2-aminoadipate transaminase: Halru_1837.
- 3-Ketoglutaryl-[acp] methyl ester <=> 3-Hydroxyglutaryl-[acp] methyl ester. 3-Ketoglutaryl-[acp] methyl ester + NADPH + H+ <=> 3-Hydroxyglutaryl-[acp] methyl ester + NADP+ (R10116, EC 1.1.1.100). Catalysed by 3-oxoacyl-[acyl-carrier protein] reductase: Halru_0432, Halru_2426.
- 3-Ketopimeloyl-[acp] methyl ester <=> 3-Hydroxypimeloyl-[acp] methyl ester. 3-Ketopimeloyl-[acp] methyl ester + NADPH + H+ <=> 3-Hydroxypimeloyl-[acp] methyl ester + NADP+ (R10120, EC 1.1.1.100). Catalysed by 3-oxoacyl-[acyl-carrier protein] reductase: Halru_0432, Halru_2426.
- Uridine <=> alpha-D-Ribose 1-phosphate. Uridine + Orthophosphate <=> Uracil + alpha-D-Ribose 1-phosphate (R01876, EC 2.4.2.3). Catalysed by uridine phosphorylase: Halru_2165.
- Guanosine <=> alpha-D-Ribose 1-phosphate. Guanosine + Orthophosphate <=> Guanine + alpha-D-Ribose 1-phosphate (R02147, EC 2.4.2.15). Catalysed by guanosine phosphorylase: Halru_0721.
- alpha-D-Ribose 1-phosphate <=> D-Ribose 1,5-bisphosphate. alpha-D-Ribose 1-phosphate + ATP <=> D-Ribose 1,5-bisphosphate + ADP (R13089, EC 2.7.1.239). Catalysed by alpha-D-ribose-1-phosphate 5-kinase (ATP): Halru_0817.
- D-Ribose 1,5-bisphosphate <=> D-Ribulose 1,5-bisphosphate (R10555, EC 5.3.1.29). Catalysed by ribose 1,5-bisphosphate isomerase: Halru_1540.
- Adenylyl-[sulfur-carrier protein] <=> Thiocarboxy-[sulfur-carrier protein]. [Enzyme]-S-sulfanylcysteine + Adenylyl-[sulfur-carrier protein] + Reduced acceptor <=> AMP + Thiocarboxy-[sulfur-carrier protein] + [Enzyme]-cysteine + Acceptor (R07461, EC 2.8.1.4). Catalysed by tRNA uracil 4-sulfurtransferase: Halru_1417.
